ethanolamine utilization in an organism or community that the file does not name
Subsystem of output_orthofinder_from_UTI89 (PaulineGHG/aucomana), a genome-scale metabolic model of an organism or community that the file does not name. It holds 5 reactions and 13 genes.

- ATP + acetate ⇌ ADP + acetyl phosphate in the cytosol. acetate kinase, encoded by (ECIAI1_3264) or (ECIAI1_2371).
- phosphate + acetyl-CoA ⇌ acetyl phosphate + CoA in the cytosol. phosphate acetyltransferase, encoded by (ECIAI1_2506) or (ECIAI1_2372).
- ethanol + NAD+ ⇌ acetaldehyde + NADH + H+ in the cytosol. hypothetical protein, encoded by (ECIAI1_2501) or (ECIAI1_3757) or (ECIAI1_3396) or (ECIAI1_0327) or (ECIAI1_2501) or (ECIAI1_1482).
- acetaldehyde + CoA + NAD+ ⇌ acetyl-CoA + NADH + H+ in the cytosol. hypothetical protein, encoded by (ECIAI1_1259) or (ECIAI1_2503).
- ethanolamine → acetaldehyde + ammonium in the cytosol. probable regulatory subunit of ethanolamine ammonia-lyase, encoded by (ECIAI1_2497) or (ECIAI1_2498).